A KEGG organism pathway
Organism: Yersinia pestis Angola (Prokaryotes > Bacteria > Enterobacteria > Yersinia)
Projected from a reference pathway through KEGG orthologs, so not all of it need apply to this organism.

Reaction sequence 1
(1) D-Erythrose 4-phosphate <=> 4-Phospho-D-erythronate. D-Erythrose 4-phosphate + NAD+ + H2O <=> 4-Phospho-D-erythronate + NADH + H+ (R01825, EC 1.2.1.72). Catalysed by D-erythrose 4-phosphate dehydrogenase: epd (YpAngola_A3815).
(2) 4-Phospho-D-erythronate <=> 2-Oxo-3-hydroxy-4-phosphobutanoate. 4-Phospho-D-erythronate + NAD+ <=> 2-Oxo-3-hydroxy-4-phosphobutanoate + NADH + H+ (R04210, EC 1.1.1.290). Catalysed by erythronate-4-phosphate dehydrogenase: pdxB (YpAngola_A0364).
(3) 2-Oxo-3-hydroxy-4-phosphobutanoate <=> O-Phospho-4-hydroxy-L-threonine. O-Phospho-4-hydroxy-L-threonine + 2-Oxoglutarate <=> 2-Oxo-3-hydroxy-4-phosphobutanoate + L-Glutamate (R05085, EC 2.6.1.52). Catalysed by phosphoserine aminotransferase: serC (YpAngola_A1952).
(4) O-Phospho-4-hydroxy-L-threonine => 2-Amino-3-oxo-4-phosphonooxybutyrate. O-Phospho-4-hydroxy-L-threonine + NAD+ <=> 2-Amino-3-oxo-4-phosphonooxybutyrate + NADH + H+ (R05681, EC 1.1.1.262). Catalysed by 4-hydroxythreonine-4-phosphate dehydrogenase: pdxA (YpAngola_A0771).
(5) 2-Amino-3-oxo-4-phosphonooxybutyrate => 3-Amino-2-oxopropyl phosphate. 2-Amino-3-oxo-4-phosphonooxybutyrate <=> 3-Amino-2-oxopropyl phosphate + CO2 (R07406, EC 1.1.1.262). Catalysed by 4-hydroxythreonine-4-phosphate dehydrogenase: pdxA.
(6) 3-Amino-2-oxopropyl phosphate => Pyridoxine phosphate. 3-Amino-2-oxopropyl phosphate + 1-Deoxy-D-xylulose 5-phosphate <=> Pyridoxine phosphate + Orthophosphate + 2 H2O (R05838, EC 2.6.99.2). Catalysed by pyridoxine 5-phosphate synthase: pdxJ (YpAngola_A3614).
(7) Pyridoxine phosphate => Pyridoxal phosphate. Pyridoxine phosphate + Oxygen <=> Hydrogen peroxide + Pyridoxal phosphate (R00278, EC 1.4.3.5). Catalysed by pyridoxamine 5'-phosphate oxidase: pdxH (YpAngola_A2555).

Further reactions
* O-Phospho-4-hydroxy-L-threonine => 4-Hydroxy-L-threonine. O-Phospho-4-hydroxy-L-threonine + H2O <=> 4-Hydroxy-L-threonine + Orthophosphate (R05086, EC 4.2.3.1). Catalysed by threonine synthase: thrC (YpAngola_A0806).
* Pyridoxine <=> Pyridoxal. Pyridoxine + Oxygen <=> Pyridoxal + Hydrogen peroxide (R01711, EC 1.4.3.5). Catalysed by pyridoxamine 5'-phosphate oxidase: pdxH.
* Pyridoxamine phosphate => Pyridoxal phosphate. Pyridoxamine phosphate + H2O + Oxygen <=> Pyridoxal phosphate + Ammonia + Hydrogen peroxide (R00277, EC 1.4.3.5). Catalysed by pyridoxamine 5'-phosphate oxidase: pdxH.
* Pyridoxamine <=> Pyridoxal. Pyridoxamine + H2O + Oxygen <=> Pyridoxal + Ammonia + Hydrogen peroxide (R01710, EC 1.4.3.5). Catalysed by pyridoxamine 5'-phosphate oxidase: pdxH.

Name of this pathway: Vitamin B6 metabolism - Yersinia pestis Angola
KEGG pathway ypg00750
Class: Metabolism > Metabolism of cofactors and vitamins

Modules complete in this genome
* Pyridoxal phosphate biosynthesis, erythrose-4P => pyridoxal-P (M00124)
